1316411.3 (emmamglass/PATHGENN): Transport
Organism: Streptococcus sp. HSISS2
36 reactions.
The model file names no subsystems; reactions are grouped by the subsystem or pathway that their identifiers have in BiGG, VMH, KEGG or MetaCyc, so a group may be only a fragment of its pathway.

- Cytosine [extracellular] → Cytosine [cytosol]. cytosine transport via diffusion (extracellular to periplasm), no gene assigned.
- Mn2+ [extracellular] → Mn2+ [cytosol]. manganese transport in via permease (no H+), no gene assigned.
- L-Tryptophan [extracellular] → L-Tryptophan [cytosol]. tryptophan uptake, no gene assigned.
- Pyridoxol [extracellular] + H2O [cytosol] + ATP [cytosol] → ADP [cytosol] + Phosphate [cytosol] + H+ [cytosol] + Pyridoxol [cytosol]. Pyridoxine active transporter, no gene assigned.
- L-Cysteine [extracellular] → L-Cysteine [cytosol]. L-cysteine transport via diffusion (extracellular to periplasm), no gene assigned.
- L-Tyrosine [extracellular] → L-Tyrosine [cytosol]. EX_tyr_L_e, no gene assigned.
- Cl- [extracellular] → Cl- [cytosol]. chloride (Cl-1) transport via diffusion (extracellular to periplasm), no gene assigned.
- BIOT [extracellular] → BIOT [cytosol]. TRANS-RXN0-240.cp, no gene assigned.
- Thyminose [extracellular] → Thyminose [cytosol]. Trans-Rxnavi-26433.Ce.Brachyexp.2-Deoxyribose_2-Deoxyribose, no gene assigned.
- L-Methionine [extracellular] → L-Methionine [cytosol]. L-methionine transport via diffusion (extracellular to periplasm), no gene assigned.
- L-Valine [extracellular] → L-Valine [cytosol]. Trans-Rxnbwi-115362.Ce.Maizeexp.Val_Val, no gene assigned.
- PAN [extracellular] → PAN [cytosol]. Pantothenate transport via diffusion (extracellular to periplasm), no gene assigned.
- L-Isoleucine [extracellular] + Na+ [extracellular] → L-Isoleucine [cytosol] + Na+ [cytosol]. L-Isoleucine Transport In Via Sodium Symport, no gene assigned.
- L-Arginine [extracellular] → L-Arginine [cytosol]. L-arginine transport via diffusion (extracellular to periplasm), no gene assigned.
- Ca2+ [extracellular] → Ca2+ [cytosol]. calcium (Ca+2) transport via diffusion (extracellular to periplasm), no gene assigned.
- Riboflavin [extracellular] → Riboflavin [cytosol]. Riboflavin permease, no gene assigned.
- L-Isoleucine [extracellular] → L-Isoleucine [cytosol]. L-isoleucine transport via diffusion (extracellular to periplasm), no gene assigned.
- Phosphate [extracellular] → Phosphate [cytosol]. phosphate transport via diffusion (extracellular to periplasm), no gene assigned.
- K+ [extracellular] → K+ [cytosol]. Potassium uptake (EC 1.A.1.-.-), no gene assigned.
- Mg [extracellular] → Mg [cytosol]. magnesium transport in/out via permease (no H+) (EC 1.A.35.-.-), no gene assigned.
- Co2+ [extracellular] → Co2+ [cytosol]. cobalt (Co+2) transport via diffusion (extracellular to periplasm), no gene assigned.
- Folate [extracellular] → Folate [cytosol]. Folate Transport (Plasma Membrane), no gene assigned.
- L-Glutamate [extracellular] + L-Proline [extracellular] → L-Glutamate [cytosol] + L-Proline [cytosol]. -, no gene assigned.
- L-Leucine [extracellular] → L-Leucine [cytosol]. L-leucine transport via diffusion (extracellular to periplasm), no gene assigned.
- L-Histidine [extracellular] → L-Histidine [cytosol]. L-histidine transport via diffusion (extracellular to periplasm), no gene assigned.
- L-Lysine [extracellular] → L-Lysine [cytosol]. L-lysine transport via diffusion (extracellular to periplasm), no gene assigned.
- HYXN [extracellular] → HYXN [cytosol]. Hypoxanthine transport via diffusion (extracellular to periplasm), no gene assigned.
- Nicotinamide [extracellular] → Nicotinamide [cytosol]. Nicotinamide Transport, no gene assigned.
- L-Phenylalanine [extracellular] → L-Phenylalanine [cytosol]. L-phenylalanine transport via diffusion (extracellular to periplasm), no gene assigned.
- L-Alanine [extracellular] + Na+ [extracellular] → L-Alanine [cytosol] + Na+ [cytosol]. Alanine-Sodium Symporter, no gene assigned.
- L-Asparagine [extracellular] → L-Asparagine [cytosol]. Trans-Rxnbwi-115362.Ce.Maizeexp.Asn_Asn, no gene assigned.
- Glycine [extracellular] → Glycine [cytosol]. Trans-Rxnbwi-115362.Ce.Maizeexp.Gly_Gly, no gene assigned.
- L-Serine [extracellular] + Na+ [extracellular] → L-Serine [cytosol] + Na+ [cytosol]. L-serine via sodium symport (periplasm), no gene assigned.
- D-Glucose [extracellular] → D-Glucose [cytosol]. glucose transport via diffusion (extracellular to periplasm), no gene assigned.
- L-Glutamine [extracellular] → L-Glutamine [cytosol]. L-glutamine transport via diffusion (extracellular to periplasm), no gene assigned.
- L-Threonine [extracellular] → L-Threonine [cytosol]. L-threonine transport via diffusion (extracellular to periplasm), no gene assigned.